Tetrahydrobiopterin metabolism in Streptococcus pseudopneumoniae IS7493
Subsystem of AGORA 1.03 Streptococcus pseudopneumoniae IS7493, a genome-scale metabolic model of Streptococcus pseudopneumoniae IS7493. It holds 3 reactions and 2 genes.

reaction | equation | compartment | EC | gene rule | PMID
6, 7-Dihydropteridine Reductase | 6,7-dihydrobiopterin + H+ + NADH → NAD+ + 5,6,7,8-tetrahydrobiopterin | cytosol | 1.5.1.34 | g.23632.CDS.946 | -
GTP Cyclohydrolase I | GTP + H2O → 7,8-dihydroneopterin 3-triphosphate(4-) + Formate + H+ | cytosol | 3.5.4.16 | 1054460.4.peg.470 | -
NADPH:6, 7-Dihydropteridine Oxidoreductase Ec:1.5.1.34 | 6,7-dihydrobiopterin + H+ + NADPH → NADP+ + 5,6,7,8-tetrahydrobiopterin | cytosol | - | g.23632.CDS.946 | -